One subsystem of AGORA2 Escherichia coli C 34666, a genome-scale metabolic model of Escherichia coli C 34666, version 2.01: 16 reactions and 18 genes.

- ATP + 5-Phospho-alpha-D-ribose 1-diphosphate => Diphosphate + 1-(5-Phosphoribosyl)-ATP in the cytosol. ATP phosphoribosyltransferase (EC 2.4.2.17), encoded by 1116002.3.2915_1.peg.
- H2O + 1-(5-Phosphoribosyl)-ATP => H+ + Diphosphate + 1-(5-Phosphoribosyl)-AMP in the cytosol. phosphoribosyl-ATP pyrophosphatase (EC 3.6.1.31), encoded by 1116002.3.2922_5_4.peg.
- H2O + 1-(5-Phosphoribosyl)-AMP => 1-(5-Phosphoribosyl)-5-[(5-phosphoribosylamino)methylideneamino]imidazole-4-carboxamide in the cytosol. phosphoribosyl-AMP cyclohydrolase (EC 3.5.4.19), encoded by 1116002.3.2922_5_4.peg.
- 1-(5-Phosphoribosyl)-5-[(5-phosphoribosylamino)methylideneamino]imidazole-4-carboxamide <=> 5-[(5-phospho-1-deoxyribulos-1-ylamino)methylideneamino]-1-(5-phosphoribosyl)imidazole-4-carboxamide in the cytosol. 1-(5-phosphoribosyl)-5-[(5-phosphoribosylamino)methylideneamino)imidazole-4-carboxamide isomerase (EC 5.3.1.16), encoded by 1116002.3.2920_6.peg.
- L-glutamine + 5-[(5-phospho-1-deoxyribulos-1-ylamino)methylideneamino]-1-(5-phosphoribosyl)imidazole-4-carboxamide => 5-Amino-1-(5-Phospho-D-ribosyl)imidazole-4-carboxamide + D-erythro-1-(Imidazol-4-yl)glycerol 3-phosphate + L-glutamate + H+ in the cytosol. Imidazole-glycerol-3-phosphate synthase (EC 2.4.2.-), encoded by 1116002.3.2919_7.peg.
- D-erythro-1-(Imidazol-4-yl)glycerol 3-phosphate => H2O + 3-(Imidazol-4-yl)-2-oxopropyl phosphate in the cytosol. imidazoleglycerol-phosphate dehydratase (EC 4.2.1.19), encoded by 1116002.3.2918_11_8.peg.
- 2-Oxoglutarate + L-Histidinol phosphate <=> L-glutamate + 3-(Imidazol-4-yl)-2-oxopropyl phosphate in the cytosol. Histidinol-phosphate aminotransferase (EC 2.6.1.9), encoded by 1116002.3.2917_9.peg.
- N-Formimidoyl-L-glutamate + H2O + H+ => Formamide + L-glutamate in the cytosol. formimidoylglutamase (EC 3.5.3.8), encoded by ECC34666_RS02295.
- H2O + L-Histidinol phosphate => L-Histidinol + phosphate in the cytosol. histidinol-phosphatase (EC 3.1.3.15), encoded by 1116002.3.2918_11_8.peg.
- H2O + L-Histidinol + 2 NAD+ => 3 H+ + L-histidine + 2 NADH in the cytosol. histidinol dehydrogenase (EC 1.1.1.23), encoded by 1116002.3.2916_15.peg.
- H+ + L-histidine => CO2 + Histamine in the cytosol. Histidine Decarboxylase (EC 4.1.1.22, 4.1.1.28), encoded by ECC34666_RS02535 or WP_001005579.1.
- L-Histidinol + NAD+ <=> H+ + L-Histidinal + NADH in the cytosol. L-histidinol:NAD+ oxidoreductase, encoded by (WP_001374033.1 or ECC34666_RS12225) or (WP_001374033.1 or ECC34666_RS12225).
- H2O + L-Histidinal + NAD+ => 2 H+ + L-histidine + NADH in the cytosol. L-histidinal:NAD+ oxidoreductase, encoded by (ECC34666_RS12225 or WP_001374033.1) or (WP_001374033.1 or ECC34666_RS12225).
- H2O + imidazole-4-acetaldehyde + NAD+ => 2 H+ + imidazol-4-ylacetate + NADH in the cytosol. Imidazole Acetaldeyde Dehydrogenase (EC 1.2.1.3), encoded by WP_001373395.1 or WP_001475515.1 or WP_003958414.1 or WP_000153502.1.
- H2O + Indole-3-acetamide => indole-3-acetate + Ammonium in the cytosol. iad[c] amidohydrolase (EC 3.5.1.4), encoded by ECC34666_RS21850.
- H2O + N-Formyl-L-aspartate <=> L-aspartate + Formate in the cytosol. N-Formyl-L-aspartate amidohydrolase, encoded by ECC34666_RS13465.

Genes: 1116002.3.2915_1.peg, ECC34666_RS02295, ECC34666_RS02535, WP_001005579.1, 1116002.3.2916_15.peg, WP_001374033.1, ECC34666_RS12225, 1116002.3.2918_11_8.peg, 1116002.3.2917_9.peg, 1116002.3.2919_7.peg, WP_001373395.1, WP_001475515.1, WP_003958414.1, WP_000153502.1, ECC34666_RS21850, ECC34666_RS13465, 1116002.3.2922_5_4.peg, 1116002.3.2920_6.peg

Subsystem: Histidine metabolism